Inositol phosphate metabolism in Homo sapiens
Subsystem of iHBEC (MSBIDynamics/HMPV-Host-VBOF), a genome-scale metabolic model of Homo sapiens. It holds 28 reactions and 54 genes.
The model file names no subsystems; reactions are grouped by the subsystem or pathway that their identifiers have in BiGG, VMH, KEGG or MetaCyc, so a group may be only a fragment of its pathway.

1. Myo Inositol 1 phosphate synthase, EC 5.5.1.4
   D-Glucose 6-phosphate => 1D-myo-Inositol 1-phosphate  (cytosol)
   Genes: ISYNA1

2. D-myo-Inositol 1,3,4,5-tetrakisphosphate 5-phosphohydrolase
   H2O + 1D myo Inositol 1 3 4 5 tetrakisphosphate => 1D-myo-Inositol 1,3,4-trisphosphate + Phosphate  (cytosol)
   Genes: INPP5J or INPPL1 or INPP5D or INPP5A or SYNJ1 or INPP5J or INPP5B or SYNJ1 or INPP5E

3. D-myo-Inositol 1,3,4-trisphosphate 1-phosphohydrolase, EC 3.1.3.57
   H2O + 1D-myo-Inositol 1,3,4-trisphosphate => 1D-myo-Inositol 3,4-bisphosphate + Phosphate  (cytosol)
   Genes: INPP1

4. D-myo-Inositol-3,4-bisphosphate 4-phosphohydrolase, EC 3.1.3.66
   H2O + 1D-myo-Inositol 3,4-bisphosphate => 1D-myo-Inositol 3-phosphate + Phosphate  (cytosol)
   Genes: INPP4B or INPP4A or INPP4A

5. 1D-myo-Inositol 3-phosphate phosphohydrolase, EC 3.1.3.25
   H2O + 1D-myo-Inositol 3-phosphate => Myo-Inositol + Phosphate  (cytosol)
   Genes: IMPA1 or IMPA2

6. Inositol-1,4,5-trisphosphate 3-kinase
   ATP + 1D myo Inositol 1 4 5 trisphosphate => ADP + H+ + 1D myo Inositol 1 3 4 5 tetrakisphosphate  (cytosol)
   Genes: ITPKB or ITPKA or ITPKC

7. D-myo-Inositol-1,4,5-trisphosphate 5-phosphohydrolase
   H2O + 1D myo Inositol 1 4 5 trisphosphate => 1D-myo-Inositol 1,4-bisphosphate + Phosphate  (cytosol)
   Genes: INPP5J or SYNJ1 or INPP5B or INPP5E or SYNJ1 or INPPL1 or INPP5J or INPP5A or INPP5D

8. D-myo-Inositol-1,4-bisphosphate 1-phosphohydrolase, EC 3.1.3.57
   H2O + 1D-myo-Inositol 1,4-bisphosphate => 1D-myo-Inositol 4-phosphate + Phosphate  (cytosol)
   Genes: INPP1

9. 1D-myo-Inositol 4-phosphate phosphohydrolase, EC 3.1.3.25
   H2O + 1D-myo-Inositol 4-phosphate => Myo-Inositol + Phosphate  (cytosol)
   Genes: IMPA2 or IMPA1

10. Phosphatidylinositol-3,4,5-trisphosphate 3-phosphatase
   H2O + Phosphatidylinositol-3,4,5-trisphosphate (Homo sapiens) => Phosphatidylinositol 4,5-bisphosphate (Homo sapiens) + Phosphate  (cytosol)
   Genes: PTEN

11. Phosphatidylinositol 4,5-bisphosphate 3-kinase
   ATP + Phosphatidylinositol 4,5-bisphosphate (Homo sapiens) => ADP + H+ + Phosphatidylinositol-3,4,5-trisphosphate (Homo sapiens)  (cytosol)
   Genes: (PIK3CA and PIK3R1) or (PIK3CD and PIK3R1) or (PIK3CA and PIK3R1) or (PIK3CG and PIK3R5) or (PIK3CA and PIK3R3) or (PIK3R2 and PIK3CD) or (PIK3R2 and PIK3CA) or (PIK3CB and PIK3R1) or (PIK3R1 and PIK3CB) or (HCST and PIK3CG) or (PIK3R3 and PIK3CB) or (PIK3R1 and PIK3CD) or (PIK3CD and PIK3R1) or (PIK3CD and PIK3R3) or (PIK3CB and PIK3R1) or (PIK3R1 and PIK3CA) or (PIK3CB and PIK3R2)

12. Phosphatidylinositol-3,4,5-trisphosphate 5-phosphatase
   H2O + Phosphatidylinositol-3,4,5-trisphosphate (Homo sapiens) => Phosphatidylinositol-3,4-bisphosphate (Homo sapiens) + Phosphate  (cytosol)
   Genes: SYNJ1 or SYNJ2 or INPP5E or INPP5J or SYNJ1 or INPP5J or INPPL1 or INPP5D or INPP5B or INPP5A

13. Phosphatidylinositol 3,4-bisphosphate 5-kinase
   ATP + Phosphatidylinositol-3,4-bisphosphate (Homo sapiens) => ADP + H+ + Phosphatidylinositol-3,4,5-trisphosphate (Homo sapiens)  (cytosol)
   Genes: PIP5K1C or PIP5K1B or PIP5K1A

14. Phosphatidylinositol-4,5-bisphosphate 5-phosphatase
   H2O + Phosphatidylinositol 4,5-bisphosphate (Homo sapiens) => 1-Phosphatidyl-1D-myo-inositol 4-phosphate (Homo sapiens) + Phosphate  (cytosol)
   Genes: OCRL or SYNJ1 or OCRL or SYNJ1 or SYNJ2 or INPP5B or INPP5E

15. Phosphatidylinositol 4-phosphate phospholipase C
   H2O + 1-Phosphatidyl-1D-myo-inositol 4-phosphate (Homo sapiens) => Diacylglycerol (homo sapiens) + H+ + 1D-myo-Inositol 1,4-bisphosphate  (cytosol)
   Genes: PLCB4 or PLCXD2 or PLCG1 or PLCB2 or PLCD3 or PLCG2 or PLCZ1 or PLCG1 or PLCD4 or PLCH2 or PLCH1 or PLCL1 or PLCD1 or PLCB1 or PLCB1 or PLCB4 or PLCE1 or PLCB3

16. Phosphatidylinositol 4-phosphate 3-kinase
   ATP + 1-Phosphatidyl-1D-myo-inositol 4-phosphate (Homo sapiens) => ADP + H+ + Phosphatidylinositol-3,4-bisphosphate (Homo sapiens)  (cytosol)
   Genes: (PIK3R2 and PIK3CB) or (PIK3CA and PIK3R1) or (PIK3CD and PIK3R1) or (PIK3R1 and PIK3CB) or (PIK3R1 and PIK3CB) or (PIK3R3 and PIK3CB) or (PIK3R2 and PIK3CA) or (PIK3R3 and PIK3CD) or (PIK3R1 and PIK3CD) or (PIK3R1 and PIK3CA) or (PIK3R2 and PIK3CD) or PIK3C2G or (PIK3R1 and PIK3CB) or (PIK3CA and PIK3R1) or (PIK3CG and HCST) or (PIK3CD and PIK3R1) or PIK3C2B or (PIK3CA and PIK3R3) or (PIK3R5 and PIK3CG) or PIK3C2A

17. Phosphatidylinositol 4,5-bisphosphate phospholipase C
   H2O + Phosphatidylinositol 4,5-bisphosphate (Homo sapiens) => Diacylglycerol (homo sapiens) + H+ + 1D myo Inositol 1 4 5 trisphosphate  (cytosol)
   Genes: PLCH2 or PLCH1 or PLCL1 or PLCZ1 or PLCB4 or PLCD3 or PLCG1 or PLCXD2 or PLCB1 or PLCD1 or PLCG2 or PLCG1 or PLCB4 or PLCB1 or PLCE1 or PLCB2 or PLCB3 or PLCD4

18. Phosphatidylinositol-3,4,5-trisphosphate 3-phosphatase, nuclear
   H2O + Phosphatidylinositol-3,4,5-trisphosphate (Homo sapiens) => Phosphatidylinositol 4,5-bisphosphate (Homo sapiens) + Phosphate  (nucleus)
   Genes: PTEN

19. Phosphatidylinositol 4,5-bisphosphate 3-kinase, nuclear
   ATP + Phosphatidylinositol 4,5-bisphosphate (Homo sapiens) => ADP + H+ + Phosphatidylinositol-3,4,5-trisphosphate (Homo sapiens)  (nucleus)

20. Phosphatidylinositol-3,5-bisphosphate 3-phosphatase
   H2O + Phosphatidylinositol-3,5-bisphosphate (Homo sapiens) => 1-Phosphatidyl-1D-myo-inositol 5-phosphate (Homo sapiens) + Phosphate  (cytosol)
   Genes: MTMR3 or MTMR3 or MTMR3

21. Phosphatidylinositol-5-phosphate 3-kinase
   ATP + 1-Phosphatidyl-1D-myo-inositol 5-phosphate (Homo sapiens) => ADP + H+ + Phosphatidylinositol-3,5-bisphosphate (Homo sapiens)  (cytosol)
   Genes: (PIK3CD and PIK3R2) or (PIK3R1 and PIK3CD) or (PIK3CA and PIK3R1) or (PIK3CB and PIK3R1) or (PIK3CB and PIK3R1) or (PIK3CG and PIK3R5) or (PIK3CA and PIK3R3) or (PIK3CA and PIK3R1) or (PIK3CB and PIK3R2) or PIK3C2G or (PIK3R1 and PIK3CB) or (PIK3R3 and PIK3CD) or (PIK3R3 and PIK3CB) or PIK3C3 or PIK3C2B or (PIK3CA and PIK3R2) or PIK3C2A or (PIK3CG and HCST) or (PIK3R1 and PIK3CD) or (PIK3CA and PIK3R1) or (PIK3CD and PIK3R1)

22. Phosphatidylinositol-5-phosphate 4-kinase
   ATP + 1-Phosphatidyl-1D-myo-inositol 5-phosphate (Homo sapiens) => ADP + H+ + Phosphatidylinositol 4,5-bisphosphate (Homo sapiens)  (cytosol)
   Genes: PI4K2A or PI4KB or PI4KA

23. Phosphatidylinositol 3-phosphate 4-kinase
   ATP + 1-Phosphatidyl-1D-myo-inositol 3-phosphate (Homo sapiens) => ADP + H+ + Phosphatidylinositol-3,4-bisphosphate (Homo sapiens)  (cytosol)
   Genes: PIP5K1A or PIP5K1B or PIP5K1C or PI4K2A or PI4KA or PI4KB

24. Phosphatidylinositol 3-phosphate 5-kinase
   ATP + 1-Phosphatidyl-1D-myo-inositol 3-phosphate (Homo sapiens) => ADP + H+ + Phosphatidylinositol-3,5-bisphosphate (Homo sapiens)  (cytosol)
   Genes: PIP5K1A or PIP5K1B or PIP5K1C

25. Phosphatidylinositol-3-phosphate 3-phosphatase
   H2O + 1-Phosphatidyl-1D-myo-inositol 3-phosphate (Homo sapiens) => Phosphatidylinositol (homo sapiens) + Phosphate  (cytosol)
   Genes: MTMR3 or MTMR3 or MTMR3

26. Phosphatidylinositol 3-kinase
   ATP + Phosphatidylinositol (homo sapiens) => ADP + H+ + 1-Phosphatidyl-1D-myo-inositol 3-phosphate (Homo sapiens)  (cytosol)
   Genes: (PIK3R2 and PIK3CD) or (PIK3R2 and PIK3CB) or (PIK3CA and PIK3R1) or (PIK3R3 and PIK3CA) or (PIK3R5 and PIK3CG) or (PIK3R1 and PIK3CB) or (PIK3R1 and PIK3CB) or (PIK3R1 and PIK3CA) or (PIK3R1 and PIK3CD) or (PIK3R2 and PIK3CA) or PIK3C2B or (HCST and PIK3CG) or PIK3C2A or (PIK3CB and PIK3R3) or (PIK3CD and PIK3R3) or PIK3C3 or (PIK3R1 and PIK3CB) or PIK3C2G or (PIK3R1 and PIK3CD) or (PIK3CA and PIK3R1) or (PIK3CD and PIK3R1)

27. Phosphatidylinositol 5-kinase
   ATP + Phosphatidylinositol (homo sapiens) => ADP + H+ + 1-Phosphatidyl-1D-myo-inositol 5-phosphate (Homo sapiens)  (cytosol)
   Genes: PIP5K1C or PIP5K1A or PIP5K1B

28. Phosphatidylinositol phospholipase C
   H2O + Phosphatidylinositol (homo sapiens) => Diacylglycerol (homo sapiens) + H+ + 1D-myo-Inositol 1-phosphate  (cytosol)
   Genes: PLCD4 or PLCG1 or PLCG2 or PLCB4 or PLCB1 or PLCE1 or PLCB3 or PLCH2 or PLCZ1 or PLCB4 or PLCD3 or PLCG1 or PLCB2 or PLCB1 or PLCXD2 or PLCH1 or PLCD1 or PLCL1

Genes: INPP5J, INPPL1, INPP5D, INPP5A, SYNJ1, INPP5B, INPP5E, INPP1, ITPKB, ITPKA, ITPKC, ISYNA1, INPP4B, INPP4A, IMPA1, IMPA2, PTEN, SYNJ2, PIP5K1C, PIP5K1B, PIP5K1A, MTMR3, PLCB4, PLCXD2, PLCG1, PLCB2, PLCD3, PLCG2, PLCZ1, PLCD4, PLCH2, PLCH1, PLCL1, PLCD1, PLCB1, PLCE1, PLCB3, PI4K2A, PI4KA, PI4KB, PIK3CD, PIK3R2, PIK3R1, PIK3CA, PIK3CB, PIK3CG, PIK3R5, PIK3R3, PIK3C2G, PIK3C3, PIK3C2B, PIK3C2A, HCST, OCRL